One subsystem of CFT073 (PaulineGHG/aucomana), a genome-scale metabolic model of an organism or community that the file does not name: 18 reactions and 8 genes.

reaction | equation | compartment | EC | gene rule | PMID
3-oxo-meristoyl-[acyl-carrier protein] reductase | a 3-oxotetradecanoyl-[acp] + NADPH + H+ → a (3R)-3-hydroxytetradecanoyl-[acp] + NADP+ | cytosol | - | c1187 | -
3-hydroxydecanoyl-[acyl-carrier-protein] dehydratase | a (3R)-3-hydroxytetradecanoyl-[acp] → a (2E)-tetradec-2-enoyl-[acp] + H2O | cytosol | - | c1090 | -
trans tetradec-2-enoyl-[acp] reductase | a (2E)-tetradec-2-enoyl-[acp] + NADH + H+ → a myristoyl-[acp] + NAD+ | cytosol | - | c1759 | -
3-oxo-palmitoyl-[acyl-carrier protein] synthase | a myristoyl-[acp] + a malonyl-[acp] + H+ → a 3-oxohexadecanoyl-[acp] + CO2 + a soluble [acyl-carrier protein] | cytosol | - | (c2869) or (c1360) or (c1365) | -
3-oxo-palmitoyl-[acyl-carrier protein] reductase | NADPH + a 3-oxohexadecanoyl-[acp] + H+ → a (3R)-3-hydroxyhexadecanoyl-[acp] + NADP+ | cytosol | - | c1187 | -
3-hydroxydecanoyl-[acyl-carrier-protein] dehydratase | a (3R)-3-hydroxyhexadecanoyl-[acp] → H2O + a (2E)-hexadec-2-enoyl-[acp] | cytosol | - | c1090 | -
trans hexadecenoyl-[acp] reductase | a (2E)-hexadec-2-enoyl-[acp] + NADH + H+ → a palmitoyl-[acp] + NAD+ | cytosol | - | c1759 | -
3-oxo-stearoyl-[acyl-carrier protein] synthase | a palmitoyl-[acp] + a malonyl-[acp] + H+ → a 3-oxooctadecanoyl-[acp] + CO2 + a soluble [acyl-carrier protein] | cytosol | - | (c2869) or (c1360) or (c1365) | -
3-oxo-stearoyl-[acyl-carrier protein] reductase | a 3-oxooctadecanoyl-[acp] + NADPH + H+ → a (3R)-3-hydroxyoctadecanoyl-[acp] + NADP+ | cytosol | - | c1187 | -
3-hydroxydecanoyl-[acyl-carrier-protein] dehydratase | a (3R)-3-hydroxyoctadecanoyl-[acp] → a (2E)-octadec-2-enoyl-[acp] + H2O | cytosol | - | c1090 | -
trans-octadec-2-enoyl-[acyl-carrier-protein] reductase | a (2E)-octadec-2-enoyl-[acp] + NADH + H+ → a stearoyl-[acp] + NAD+ | cytosol | - | c1759 | -
Trehalose-phosphatase | 6-O-α-mycolyl-trehalose 6-phosphate + H2O → α, α'-trehalose 6-α-mycolate + phosphate | cytosol | - | c2311 | -
Trehalose-phosphatase | 6-O-cis-methoxy-mycolyl-trehalose 6-phosphate + H2O → trehalose-cis-methoxy-mono-mycolate + phosphate | cytosol | - | c2311 | -
Trehalose-phosphatase | 6-O-trans-methoxy-mycolyl-trehalose 6-phosphate + H2O → trehalose-trans-methoxy-mono-mycolate + phosphate | cytosol | - | c2311 | -
Trehalose-phosphatase | H2O + 6-O-cis-keto-mycolyl-trehalose 6-phosphate → phosphate + trehalose-cis-keto-mono-mycolate | cytosol | - | c2311 | -
Trehalose-phosphatase | 6-O-trans-keto-mycolyl-trehalose 6-phosphate + H2O → trehalose-trans-keto-mono-mycolate + phosphate | cytosol | - | c2311 | -
cis-cyclopropane-Δ19-37-hydroxy-38-methyl-C57:1-[acp] synthase | S-adenosyl-L-methionine + a cis-delta19-37-methoxy-38-methyl-C57:1-[acp] → S-adenosyl-L-homocysteine + H+ + a cis-methoxy-C59-meroacyl-[acp] | cytosol | - | c2055 | -
cis-Δ21-39-hydroxy-40-methyl-C59:1-[acp] reductase | S-adenosyl-L-methionine + a cis-delta21-39-oxo-40-methyl-C59:1-[acp] → S-adenosyl-L-homocysteine + H+ + a cis-keto-C60-meroacyl-[acp] | cytosol | - | c2055 | -

Subsystem: mycolate biosynthesis